Cardiolipin Biosynthesis CL(10:0/i-15:0/18:2(9Z,11Z)/25:0) (SMP0181450, PW183142)

Organism: Homo sapiens
Category: Metabolite Pathway / Metabolic

Summary:
Cardiolipin (CL) is an important component of the inner mitochondrial membrane where it constitutes about 20% of the total lipid composition. It is essential for the optimal function of numerous enzymes that are involved in mitochondrial energy metabolism (Wikipedia). Cardiolipin biosynthesis occurs mainly in the mitochondria, but there also exists an alternative synthesis route for CDP-diacylglycerol that takes place in the endoplasmic reticulum. This second route may supplement this pathway. All membrane-localized enzymes are coloured dark green in the image. First, dihydroxyacetone phosphate (or glycerone phosphate) from glycolysis is used by the cytosolic enzyme glycerol-3-phosphate dehydrogenase [NAD(+)] to synthesize sn-glycerol 3-phosphate. Second, the mitochondrial outer membrane enzyme glycerol-3-phosphate acyltransferase esterifies an acyl-group to the sn-1 position of sn-glycerol 3-phosphate to form 1-acyl-sn-glycerol 3-phosphate (lysophosphatidic acid or LPA). Third, the enzyme 1-acyl-sn-glycerol-3-phosphate acyltransferase converts LPA into phosphatidic acid (PA or 1,2-diacyl-sn-glycerol 3-phosphate) by esterifying an acyl-group to the sn-2 position of the glycerol backbone. PA is then transferred to the inner mitochondrial membrane to continue cardiolipin synthesis. Fourth, magnesium-dependent phosphatidate cytidylyltransferase catalyzes the conversion of PA into CDP-diacylglycerol. Fifth, CDP-diacylglycerol--glycerol-3-phosphate 3-phosphatidyltransferase synthesizes phosphatidylglycerophosphate (PGP). Sixth, phosphatidylglycerophosphatase and protein-tyrosine phosphatase dephosphorylates PGP to form phosphatidylglycerol (PG). Last, cardiolipin synthase catalyzes the synthesis of cardiolipin by transferring a phosphatidyl group from a second CDP-diacylglycerol to PG. It requires a divalent metal cation cofactor.

References:
PMID 16678169, PMID 21173190, PMID 22409430, PMID 16460752, PMID 24549054, PMID 7772607, PMID 14702039, PMID 17974005